One subsystem of Alcanivorax-pacificus (paromita98/RECONSTRUCTION-OF-GENOME-SCALE-METABOLIC-MODEL), a genome-scale metabolic model of Isoalcanivorax pacificus: 11 reactions.

1. Cholesterol:oxygen oxidoreductase (side-chain-cleaving), EC 1.14.15.6
   H+ + O2 + NADPH + Cholesterol → H2O + NADP + 20alpha-Hydroxycholesterol  (cytosol)

2. 20alpha-Hydroxycholesterol:oxygen oxidoreductase, EC 1.14.15.6
   H+ + O2 + NADPH + 20alpha-Hydroxycholesterol → H2O + NADP + 20alpha,22beta-Dihydroxycholesterol  (cytosol)

3. 20alpha,22beta-Dihydroxycholesterol,ferredoxin:oxygen oxidoreductase (side-chain-cleaving), EC 1.14.15.6
   2 H+ + O2 + 20alpha,22beta-Dihydroxycholesterol + 2 Reduced adrenodoxin → 2 H2O + Pregnenolone + Isohexanal + 2 Oxidized adrenodoxin  (cytosol)

4. 20alpha-Hydroxycholesterol:oxygen oxidoreductase (side-chain-cleaving), EC 1.14.15.6
   2 H+ + O2 + 20alpha-Hydroxycholesterol + 2 Reduced adrenodoxin → H2O + 20alpha,22beta-Dihydroxycholesterol + 2 Oxidized adrenodoxin  (cytosol)

5. rxn01965, EC 1.14.15.6
   H+ + O2 + NADPH + Cholesterol → H2O + NADP + 22beta-Hydroxycholesterol  (cytosol)

6. 22-beta-hydroxycholesterol 20-alpha-hydroxylation, EC 1.14.15.6
   H+ + O2 + NADPH + 22beta-Hydroxycholesterol → H2O + NADP + 20alpha,22beta-Dihydroxycholesterol  (cytosol)

7. 22beta-Hydroxycholesterol:oxygen oxidoreductase (side-chain-cleaving), EC 1.14.15.6
   2 H+ + O2 + 22beta-Hydroxycholesterol + 2 Reduced adrenodoxin → H2O + 20alpha,22beta-Dihydroxycholesterol + 2 Oxidized adrenodoxin  (cytosol)

8. Cholesterol,reduced-adrenal-ferredoxin:oxygen oxidoreductase, EC 1.14.15.6
   6 H+ + 3 O2 + Cholesterol + 6 Reduced adrenodoxin → 4 H2O + Pregnenolone + Isohexanal + 6 Oxidized adrenodoxin  (cytosol)

9. Cholesterol:oxygen oxidoreductase (side-chain-cleaving), EC 1.14.15.6
   2 H+ + O2 + Cholesterol + 2 Reduced adrenodoxin → H2O + 20alpha-Hydroxycholesterol + 2 Oxidized adrenodoxin  (cytosol)

10. rxn11562, EC 1.14.15.6
   2 H+ + O2 + Cholesterol + 2 Reduced adrenodoxin → H2O + 22beta-Hydroxycholesterol + 2 Oxidized adrenodoxin  (cytosol)

11. 17alpha,20alpha-Dihydroxycholesterol:oxygen oxidoreductase (side-chain-cleaving), EC 1.14.15.6
   4 H+ + 2 O2 + 4 Reduced adrenodoxin + 17alpha,20alpha-Dihydroxycholesterol → 3 H2O + 17alpha-Hydroxypregnenolone + Isohexanal + 4 Oxidized adrenodoxin  (cytosol)

Subsystem: pregnenolone biosynthesis